# Polyketide sugar unit biosynthesis - Aminobacter sp. Y103A
KEGG pathway amis00523
Organism: Aminobacter sp. Y103A (Prokaryotes > Bacteria > Alphaproteobacteria > Aminobacter)
Genes are placed on KEGG's reference pathway by orthology. The organism may not use every step.
Class: Metabolism > Metabolism of terpenoids and polyketides

[dTDP-L-Rha biosynthesis, Glc-1P => dTDP-L-Rha (module M00793, complete in this genome)]
1. D-Glucose 1-phosphate => dTDP-glucose. dTTP + D-Glucose 1-phosphate <=> Diphosphate + dTDP-glucose (R02328, EC 2.7.7.24). Catalysed by glucose-1-phosphate thymidylyltransferase: Amn_50560.
2. dTDP-glucose => dTDP-4-oxo-6-deoxy-D-glucose. dTDP-glucose <=> dTDP-4-oxo-6-deoxy-D-glucose + H2O (R06513, EC 4.2.1.46). Catalysed by dTDP-glucose 4,6-dehydratase: Amn_34410, Amn_50540.
3. dTDP-4-oxo-6-deoxy-D-glucose <=> dTDP-4-dehydro-beta-L-rhamnose (R06514, EC 5.1.3.13). Catalysed by dTDP-4-dehydrorhamnose 3,5-epimerase: Amn_02580, Amn_50550.
4. dTDP-4-dehydro-beta-L-rhamnose => dTDP-L-rhamnose. dTDP-L-rhamnose + NADP+ <=> dTDP-4-dehydro-beta-L-rhamnose + NADPH + H+ (R02777, EC 1.1.1.133). Catalysed by dTDP-4-dehydrorhamnose reductase: Amn_50530.

[Modules complete in this genome]
  dTDP-L-Rha biosynthesis, Glc-1P => dTDP-L-Rha (M00793)
